MetaCyc:flavin biosynthesis I (bacteria and plants) in an organism or community that the file does not name
Subsystem of Model Exported from COBRA Toolbox (emilpaulitz/PCM), a genome-scale metabolic model of an organism or community that the file does not name. It holds 7 reactions and 4 genes.

1. riboflavin synthase; 2.5.1.9
   2 6,7-Dimethyl-8-(D-ribityl)lumazine -> Riboflavin + 5-Amino-6-(1-D-ribitylamino)uracil  (chloroplast)
   Genes: ATws_4_2G20500

2. 5-amino-6-(5-phospho-D-ribitylamino)uracil phosphohydrolase (reversible), EC 3.1.3.104
   Orthophosphate + 2 H+, proton + 5-Amino-6-(1-D-ribitylamino)uracil -> H2O, water + 5-Amino-6-(5'-phospho-D-ribitylamino)uracil  (chloroplast)
   Genes: ATws_4_4G18990

3. GTP 7,8-8,9-dihydrolase (diphosphate-forming), EC 3.5.4.25
   4 H2O, water + Guanosine triphosphate -> 2 Orthophosphate + Formate + H+, proton + 2,5-Diamino-6-(5-phospho-D-ribosylamino)pyrimidin-4(3H)-one  (chloroplast)
   Genes: ATws_4_5G62640

4. GTP 7,8-8,9-dihydrolase (diphosphate-forming) (reversible), EC 3.5.4.25
   2 Orthophosphate + Formate + H+, proton + 2,5-Diamino-6-(5-phospho-D-ribosylamino)pyrimidin-4(3H)-one -> 4 H2O, water + Guanosine triphosphate  (chloroplast)
   Genes: ATws_4_5G62640

5. diaminohydroxyphosphoribosylaminopyrimidine deaminase; 3.5.4.26
   H2O, water + H+, proton + 2,5-Diamino-6-(5-phospho-D-ribosylamino)pyrimidin-4(3H)-one -> 5-Amino-6-(5'-phosphoribosylamino)uracil + Ammonia  (chloroplast)
   Genes: ATws_4_4G28120

6. aminodioxyphosphoribosylaminopyrimidine reductase; 1.1.1.193
   NADPH + H+, proton + 5-Amino-6-(5'-phosphoribosylamino)uracil -> NADP+ + 5-Amino-6-(5'-phospho-D-ribitylamino)uracil  (chloroplast)
   Genes: ATws_4_4G28120

7. 5-amino-6-(5-phospho-D-ribitylamino)uracil phosphohydrolase, EC 3.1.3.104
   H2O, water + 5-Amino-6-(5'-phospho-D-ribitylamino)uracil -> Orthophosphate + 2 H+, proton + 5-Amino-6-(1-D-ribitylamino)uracil  (chloroplast)
   Genes: ATws_4_4G18990

Genes: ATws_4_2G20500, ATws_4_5G62640, ATws_4_4G28120, ATws_4_4G18990